Biosynthesis of nucleotide sugars - Helicobacter pylori F30
KEGG pathway hpf01250
Organism: Helicobacter pylori F30 (Prokaryotes > Bacteria > Campylobacterota > Helicobacter)
Derived from the reference map by orthology, which does not show that the pathway is active here.
Class: Pathway map

UDP-MurNAc biosynthesis, Fru-6P => UDP-MurNAc (module M00995, complete in this genome):
1. D-Fructose 6-phosphate => D-Glucosamine 6-phosphate. L-Glutamine + D-Fructose 6-phosphate <=> L-Glutamate + D-Glucosamine 6-phosphate (R00768, EC 2.6.1.16). Catalysed by glutamine---fructose-6-phosphate transaminase (isomerizing): glmS (HPF30_1403).
2. D-Glucosamine 6-phosphate => alpha-D-Glucosamine 1-phosphate. alpha-D-Glucosamine 1-phosphate <=> D-Glucosamine 6-phosphate (R02060, EC 5.4.2.10). Catalysed by phosphoglucosamine mutase: glmM (HPF30_1225).
3. alpha-D-Glucosamine 1-phosphate => N-Acetyl-alpha-D-glucosamine 1-phosphate. Acetyl-CoA + alpha-D-Glucosamine 1-phosphate <=> CoA + N-Acetyl-alpha-D-glucosamine 1-phosphate (R05332, EC 2.3.1.157). Catalysed by bifunctional UDP-N-acetylglucosamine pyrophosphorylase / glucosamine-1-phosphate N-acetyltransferase: glmU (HPF30_0648).
4. N-Acetyl-alpha-D-glucosamine 1-phosphate => UDP-N-acetyl-alpha-D-glucosamine. UTP + N-Acetyl-alpha-D-glucosamine 1-phosphate <=> Diphosphate + UDP-N-acetyl-alpha-D-glucosamine (R00416, EC 2.7.7.23). Catalysed by bifunctional UDP-N-acetylglucosamine pyrophosphorylase / glucosamine-1-phosphate N-acetyltransferase: glmU.
5. UDP-N-acetyl-alpha-D-glucosamine => UDP-N-acetyl-3-(1-carboxyvinyl)-D-glucosamine. Phosphoenolpyruvate + UDP-N-acetyl-alpha-D-glucosamine <=> UDP-N-acetyl-3-(1-carboxyvinyl)-D-glucosamine + Orthophosphate (R00660, EC 2.5.1.7). Catalysed by UDP-N-acetylglucosamine 1-carboxyvinyltransferase: murA (HPF30_0680).
6. UDP-N-acetyl-3-(1-carboxyvinyl)-D-glucosamine => UDP-N-acetylmuramate. UDP-N-acetylmuramate + NAD+ <=> UDP-N-acetyl-3-(1-carboxyvinyl)-D-glucosamine + NADH + H+ (R03191, EC 1.3.1.98). Catalysed by UDP-N-acetylmuramate dehydrogenase: murB (HPF30_1287). Alternatively: UDP-N-acetylmuramate + NADP+ <=> UDP-N-acetyl-3-(1-carboxyvinyl)-D-glucosamine + NADPH + H+ (R03192, EC 1.3.1.98). Catalysed by UDP-N-acetylmuramate dehydrogenase: murB.

CMP-Pse5Ac7Ac biosynthesis, UDP-GlcNAc => CMP-Pse5Ac7Ac (module M01007, complete in this genome):
1. UDP-N-acetyl-alpha-D-glucosamine => UDP-2-acetamido-2,6-dideoxy-beta-L-arabino-hexos-4-ulose. UDP-N-acetyl-alpha-D-glucosamine <=> UDP-2-acetamido-2,6-dideoxy-beta-L-arabino-hexos-4-ulose + H2O (R09697, EC 4.2.1.115). Catalysed by UDP-N-acetylglucosamine 4,6-dehydratase: flmA (HPF30_0491).
2. UDP-2-acetamido-2,6-dideoxy-beta-L-arabino-hexos-4-ulose => UDP-4-amino-4,6-dideoxy-N-acetyl-beta-L-altrosamine. UDP-4-amino-4,6-dideoxy-N-acetyl-beta-L-altrosamine + 2-Oxoglutarate <=> UDP-2-acetamido-2,6-dideoxy-beta-L-arabino-hexos-4-ulose + L-Glutamate (R09825, EC 2.6.1.92). Catalysed by UDP-4-amino-4,6-dideoxy-L-N-acetyl-beta-L-altrosamine transaminase: HPF30_0299.
3. UDP-4-amino-4,6-dideoxy-N-acetyl-beta-L-altrosamine => UDP-2,4-bis(acetamido)-2,4,6-trideoxy-beta-L-altropyranose. UDP-4-amino-4,6-dideoxy-N-acetyl-beta-L-altrosamine + Acetyl-CoA <=> UDP-2,4-bis(acetamido)-2,4,6-trideoxy-beta-L-altropyranose + CoA (R09842, EC 2.3.1.202). Catalysed by UDP-4-amino-4,6-dideoxy-N-acetyl-beta-L-altrosamine N-acetyltransferase: flaG-1 (HPF30_0968).
4. UDP-2,4-bis(acetamido)-2,4,6-trideoxy-beta-L-altropyranose => 2,4-Bis(acetamido)-2,4,6-trideoxy-beta-L-altropyranose. UDP-2,4-bis(acetamido)-2,4,6-trideoxy-beta-L-altropyranose + H2O <=> 2,4-Bis(acetamido)-2,4,6-trideoxy-beta-L-altropyranose + UDP (R09834, EC 3.6.1.57). Catalysed by UDP-2,4-diacetamido-2,4,6-trideoxy-beta-L-altropyranose hydrolase: neuA-2 (HPF30_0969).
5. 2,4-Bis(acetamido)-2,4,6-trideoxy-beta-L-altropyranose => Pseudaminic acid. 2,4-Bis(acetamido)-2,4,6-trideoxy-beta-L-altropyranose + Phosphoenolpyruvate + H2O <=> Pseudaminic acid + Orthophosphate (R09841, EC 2.5.1.97). Catalysed by pseudaminic acid synthase: neuB (HPF30_1116).
6. Pseudaminic acid => CMP-pseudaminic acid. Pseudaminic acid + CTP <=> CMP-pseudaminic acid + Diphosphate (R09843, EC 2.7.7.81). Catalysed by pseudaminic acid cytidylyltransferase: neuA (HPF30_0970).

ADP-LDmanHep biosynthesis, sedoheptulose-7P => ADP-LDmanHep (module M00064, complete in this genome):
1. Sedoheptulose 7-phosphate <=> D-glycero-beta-D-manno-Heptose 7-phosphate (R05645, EC 5.3.1.28). Catalysed by D-sedoheptulose 7-phosphate isomerase: gmhA (HPF30_0476).
2. D-glycero-beta-D-manno-Heptose 7-phosphate => D-glycero-beta-D-manno-Heptose 1,7-bisphosphate. ATP + D-glycero-beta-D-manno-Heptose 7-phosphate <=> ADP + D-glycero-beta-D-manno-Heptose 1,7-bisphosphate (R05646, EC 2.7.1.167). Catalysed by D-beta-D-heptose 7-phosphate kinase / D-beta-D-heptose 1-phosphate adenosyltransferase: waaE (HPF30_0475).
3. D-glycero-beta-D-manno-Heptose 1,7-bisphosphate => D-glycero-beta-D-manno-Heptose 1-phosphate. D-glycero-beta-D-manno-Heptose 1,7-bisphosphate + H2O <=> D-glycero-beta-D-manno-Heptose 1-phosphate + Orthophosphate (R05647, EC 3.1.3.82). Catalysed by D-glycero-D-manno-heptose 1,7-bisphosphate phosphatase: HPF30_0473.
4. D-glycero-beta-D-manno-Heptose 1-phosphate => ADP-D-glycero-beta-D-manno-heptose. ATP + D-glycero-beta-D-manno-Heptose 1-phosphate <=> Diphosphate + ADP-D-glycero-beta-D-manno-heptose (R05644, EC 2.7.7.70). Catalysed by D-beta-D-heptose 7-phosphate kinase / D-beta-D-heptose 1-phosphate adenosyltransferase: waaE.
5. ADP-D-glycero-beta-D-manno-heptose <=> ADP-L-glycero-beta-D-manno-heptose (R05176, EC 5.1.3.20). Catalysed by ADP-L-glycero-D-manno-heptose 6-epimerase: gmhD (HPF30_0474).

CMP-KDO biosynthesis, ribulose-5P => CMP-KDO (module M00063, complete in this genome):
1. D-Ribulose 5-phosphate => D-Arabinose 5-phosphate. D-Arabinose 5-phosphate <=> D-Ribulose 5-phosphate (R01530, EC 5.3.1.13). Catalysed by arabinose-5-phosphate isomerase: HPF30_1295.
2. D-Arabinose 5-phosphate => 3-Deoxy-D-manno-octulosonate 8-phosphate. 3-Deoxy-D-manno-octulosonate 8-phosphate + Orthophosphate <=> Phosphoenolpyruvate + D-Arabinose 5-phosphate + H2O (R03254, EC 2.5.1.55). Catalysed by 2-dehydro-3-deoxyphosphooctonate aldolase (KDO 8-P synthase): kdsA (HPF30_0003).
3. 3-Deoxy-D-manno-octulosonate 8-phosphate => 3-Deoxy-D-manno-octulosonate. 3-Deoxy-D-manno-octulosonate 8-phosphate + H2O <=> 3-Deoxy-D-manno-octulosonate + Orthophosphate (R03350, EC 3.1.3.45). Catalysed by 3-deoxy-D-manno-octulosonate 8-phosphate phosphatase (KDO 8-P phosphatase): HPF30_1462.
4. 3-Deoxy-D-manno-octulosonate => CMP-3-deoxy-D-manno-octulosonate. CTP + 3-Deoxy-D-manno-octulosonate <=> Diphosphate + CMP-3-deoxy-D-manno-octulosonate (R03351, EC 2.7.7.38). Catalysed by 3-deoxy-manno-octulosonate cytidylyltransferase (CMP-KDO synthetase): kdsB (HPF30_1065).

UDP-Glc biosynthesis, Glc => UDP-Glc (module M00549, complete in this genome):
1. alpha-D-Glucose => alpha-D-Glucose 6-phosphate. ATP + alpha-D-Glucose <=> ADP + alpha-D-Glucose 6-phosphate (R01786, EC 2.7.1.2). Catalysed by glucokinase: glk (HPF30_0286).
2. alpha-D-Glucose 6-phosphate => D-Glucose 1-phosphate. D-Glucose 1-phosphate <=> alpha-D-Glucose 6-phosphate (R00959, EC 5.4.2.2). Catalysed by phosphomannomutase / phosphoglucomutase: algC (HPF30_0122).
3. D-Glucose 1-phosphate => UDP-glucose. UTP + D-Glucose 1-phosphate <=> Diphosphate + UDP-glucose (R00289, EC 2.7.7.9). Catalysed by UTP--glucose-1-phosphate uridylyltransferase: galU (HPF30_0682).

GDP-L-Fuc biosynthesis, GDP-Man => GDP-L-Fuc (module M01016, complete in this genome):
1. GDP-mannose => GDP-4-dehydro-6-deoxy-D-mannose. GDP-mannose <=> GDP-4-dehydro-6-deoxy-D-mannose + H2O (R00888, EC 4.2.1.47). Catalysed by GDPmannose 4,6-dehydratase: gmd (HPF30_1255).
2. GDP-4-dehydro-6-deoxy-D-mannose => GDP-L-fucose. GDP-L-fucose + NADP+ <=> GDP-4-dehydro-6-deoxy-D-mannose + NADPH + H+ (R05692, EC 1.1.1.271). Catalysed by GDP-L-fucose synthase: nolK (HPF30_1254).

GDP-D-Rha4N biosynthesis, Fru-6P => GDP-D-Rha4N (module M01006, partly present):
1. D-Fructose 6-phosphate <=> D-Mannose 6-phosphate. Reaction R00772. No gene is listed for this step.
2. D-Mannose 6-phosphate <=> D-Mannose 1-phosphate (R01818, EC 5.4.2.8). Catalysed by phosphomannomutase / phosphoglucomutase: algC.
3. D-Mannose 1-phosphate => GDP-mannose. GTP + D-Mannose 1-phosphate <=> Diphosphate + GDP-mannose (R00885, EC 2.7.7.13). Catalysed by mannose-1-phosphate guanylyltransferase: algA (HPF30_1256).
4. GDP-mannose => GDP-4-dehydro-6-deoxy-D-mannose. Reaction R00888 (gmd), as in step 1 of module M01016.
5. GDP-4-dehydro-6-deoxy-D-mannose => GDP-4-amino-4,6-dideoxy-alpha-D-mannose. Reaction R10460. No gene is listed for this step.

GDP-DDmanHep biosynthesis, sedoheptulose-7P => GDP-DDmanHep (module M01028, partly present):
1. Sedoheptulose 7-phosphate <=> D-glycero-alpha-D-manno-Heptose 7-phosphate (R09769, EC 5.3.1.28). Catalysed by D-sedoheptulose 7-phosphate isomerase: gmhA.
2. D-glycero-alpha-D-manno-Heptose 7-phosphate => D-glycero-alpha-D-manno-Heptose 1,7-bisphosphate. Reaction R09770. No gene is listed for this step.
3. D-glycero-alpha-D-manno-Heptose 1,7-bisphosphate => D-glycero-alpha-D-manno-Heptose 1-phosphate. D-glycero-alpha-D-manno-Heptose 1,7-bisphosphate + H2O <=> D-glycero-alpha-D-manno-Heptose 1-phosphate + Orthophosphate (R09771, EC 3.1.3.83). Catalysed by D-glycero-D-manno-heptose 1,7-bisphosphate phosphatase: HPF30_0473.
4. D-glycero-alpha-D-manno-Heptose 1-phosphate => GDP-D-glycero-alpha-D-manno-heptose. Reaction R09772. No gene is listed for this step.

Further reactions:
* UDP-N-acetyl-2-amino-2-deoxy-D-glucuronate => UDP-2-acetamido-2-deoxy-alpha-D-ribo-hex-3-uluronate. UDP-N-acetyl-2-amino-2-deoxy-D-glucuronate + NAD+ <=> UDP-2-acetamido-2-deoxy-alpha-D-ribo-hex-3-uluronate + NADH + H+ (R10140, EC 1.1.1.335). Catalysed by UDP-N-acetyl-2-amino-2-deoxyglucuronate dehydrogenase: wbpB (HPF30_0654).
* UDP-glucose <=> UDP-alpha-D-galactose (R00291, EC 5.1.3.2). Catalysed by UDP-glucose 4-epimerase: galE (HPF30_0294).
* alpha-D-Glucose 6-phosphate <=> D-Fructose 6-phosphate (R13199, EC 5.3.1.9). Catalysed by glucose-6-phosphate isomerase: pgi (HPF30_0224).

Modules complete in this genome:
* CMP-KDO biosynthesis, ribulose-5P => CMP-KDO (M00063)
* ADP-LDmanHep biosynthesis, sedoheptulose-7P => ADP-LDmanHep (M00064)
* UDP-Glc biosynthesis, Glc => UDP-Glc (M00549)
* UDP-GlcNAc biosynthesis, prokaryotes, Fru-6P => UDP-GlcNAc (M00909)
* UDP-MurNAc biosynthesis, Fru-6P => UDP-MurNAc (M00995)
* GDP-L-Fuc biosynthesis, GDP-Man => GDP-L-Fuc (M01016)
* CMP-Pse5Ac7Ac biosynthesis, UDP-GlcNAc => CMP-Pse5Ac7Ac (M01007)
